AGORA2 Staphylococcus epidermidis NIHLM008: Terpenoid backbone biosynthesis
Organism: Staphylococcus epidermidis NIHLM008
10 reactions and 9 genes.

reaction | equation | compartment | EC | gene rule | PMID
geranylgeranyltranstransferase | 2-trans,6-trans,10-trans-geranylgeranyl diphosphate(3-) + Isopentenyl diphosphate → all-trans-Pentaprenyl diphosphate + Diphosphate | cytosol | 2.5.1.81 | HMPREF9977_RS09490 or HMPREF9977_RS09500 | -
trans-pentaprenyltranstransferase | Isopentenyl diphosphate + all-trans-Pentaprenyl diphosphate → all-trans-Hexaprenyl diphosphate + Diphosphate | cytosol | 2.5.1.90 | HMPREF9977_RS09490 or HMPREF9977_RS09500 | -
trans-hexaprenyltranstransferase | all-trans-Hexaprenyl diphosphate + Isopentenyl diphosphate → all-trans-Heptaprenyl diphosphate + Diphosphate | cytosol | 2.5.1.30 | HMPREF9977_RS09490 and HMPREF9977_RS09500 | -
all-trans-Heptaprenyltransferase | all-trans-Heptaprenyl diphosphate + Isopentenyl diphosphate → all-trans-Octaprenyl diphosphate + Diphosphate | cytosol | 2.5.1.90 | - | -
dimethylallyl-diphosphate:leachianone-G 2-dimethylallyltransferase | Dimethylallyl diphosphate + Leachianone G ⇌ Diphosphate + Sophoraflavanone G | cytosol | - | HMPREF9977_RS08655 | -
2-C-methyl-D-erythritol 4-phosphate cytidylyltransferase | 2-C-methyl-D-erythritol 4-phosphate + CTP + H+ → 4-(cytidine 5-diphospho)-2-C-methyl-D-erythritol + Diphosphate | cytosol | 2.7.7.60 | EQW00_RS11040 or HMPREF9977_RS05535 | -
4-(cytidine 5-diphospho)-2-C-methyl-D-erythritol kinase | 4-(cytidine 5-diphospho)-2-C-methyl-D-erythritol + ATP → 2-phospho-4-(cytidine 5-diphospho)-2-C-methyl-D-erythritol + ADP + H+ | cytosol | 2.7.1.148 | HMPREF9977_RS00670 | -
dimethylallyl-diphosphate:naringenin 8-dimethylallyltransferase | Dimethylallyl diphosphate + Naringenin ⇌ Flavaprenin + Diphosphate | cytosol | - | HMPREF9977_RS07475 | -
S-prenyl-L-cysteine:oxygen oxidoreductase | H2O + O2 + Prenyl-L-cysteine → L-cysteine + Hydrogen peroxide + Prenal | cytosol | - | WP_002456531.1 or WP_002473680.1 | -
prenyl transferase | Farnesyl diphosphate + 4 Isopentenyl diphosphate → all-trans-Heptaprenyl diphosphate + 4 Diphosphate | cytosol | 2.5.1.30 | - | -

Genes: HMPREF9977_RS00670, HMPREF9977_RS09490, HMPREF9977_RS09500, HMPREF9977_RS08655, EQW00_RS11040, HMPREF9977_RS05535, HMPREF9977_RS07475, WP_002456531.1, WP_002473680.1